One subsystem of C_symbiosum (DriesClose/Validation-PaRMMoSaHN), a genome-scale metabolic model of an organism or community that the file does not name: 7 reactions and 5 genes.

- ATP + FMN <=> PPi + FAD in the cytosol. ATP:FMN adenylyltransferase (EC 2.7.7.2), encoded by NOEMGP_09390.
- H2O + H+ + 2,5-Diamino-6-(5'-phosphoribosylamino)-4-pyrimidineone => NH3 + 5-Amino-6--5-phosphoribosylaminouracil in the cytosol. 2,5-Diamino-6-hydroxy-4-(5-phosphoribosylamino)-pyrimidine 2-aminohydrolase (EC 3.5.4.26), encoded by NOEMGP_18930.
- D-Ribulose5-phosphate => H+ + Formate + 3-4-dihydroxy-2-butanone4-phosphate in the cytosol. D-ribulose 5-phosphate formate-lyase (L-3,4-dihydroxybutan-2-one 4-phosphate-forming) (EC 4.1.99.12), encoded by NOEMGP_18940.
- 4--1-D-Ribitylamino-5-aminouracil + 3-4-dihydroxy-2-butanone4-phosphate <=> 2 H2O + Phosphate + H+ + 6-7-Dimethyl-8--1-D-ribityllumazine in the cytosol. 5-amino-6-(D-ribitylamino)uracil butanedionetransferase (EC 2.5.1.78), encoded by NOEMGP_18945.
- H+ + 2 6-7-Dimethyl-8--1-D-ribityllumazine => Riboflavin + 4--1-D-Ribitylamino-5-aminouracil in the cytosol. 6,7-Dimethyl-8-(1-D-ribityl)lumazine:6,7-dimethyl-8-(1-D-ribityl)lumazine 2,3-butanediyltransferase (EC 2.5.1.9), encoded by NOEMGP_18935.
- H2O + H+ + 2,5-diamino-6-ribitylamino-4(3H)-pyrimidinone 5'-phosphate => NH3 + 5-Amino-6--5-phosphoribitylaminouracil in the cytosol. 2,5-diamino-6-ribitylamino-4(3H)-pyrimidinone 5'-phosphate deaminase (EC 3.5.4.26), encoded by NOEMGP_18930.
- H2O + 5-Amino-6--5-phosphoribitylaminouracil => Phosphate + 4--1-D-Ribitylamino-5-aminouracil in the cytosol. pyrimidine phosphatase (EC 3.1.3.104), no gene assigned.

Subsystem: flavin biosynthesis II (archaea)